Path2Models BMID000000142385: Aminobenzoate degradation
Organism: Ketogulonicigenium vulgare (strain WSH-001)
3 reactions and 2 genes.
The model assigns no subsystems; reactions are grouped by the KEGG pathway of their KEGG reaction, so a group may be only a fragment of its pathway. Arrows are two-way because the pipeline did not curate directions.

- H2O + 4-nitrophenyl phosphate <-> H(+) + 4-nitrophenolate + phosphate in the intracellular. 4-Nitrophenyl phosphate phosphohydrolase (EC 3.1.3.1, 3.1.3.2, 3.1.3.41), encoded by KVU_2387. KEGG R03024.
- 3 H(+) + NADH(2-) + anthranilate + dioxygen <-> CO(2) + NH4(+) + catechol + NAD(+) in the intracellular. Anthranilate,NADH:oxygen oxidoreductase (1,2-hydroxylating, deaminating, decarboxylating) (EC 1.14.12.1), encoded by KVU_0054. KEGG R00823.
- 3 H(+) + anthranilate + dioxygen + NADPH <-> CO(2) + NH4(+) + catechol + NADP(+) in the intracellular. Anthranilate,NADPH:oxygen oxidoreductase (1,2-hydroxylating, deaminating, decarboxylating) (EC 1.14.12.1), encoded by KVU_0054. KEGG R00825.